Pathway: D-Amino acid metabolism - Pseudomonas simiae PICF7
KEGG pathway pff00470
Organism: Pseudomonas simiae PICF7 (Prokaryotes > Bacteria > other Gammaproteobacteria > Pseudomonas)
Genes are placed on KEGG's reference pathway by orthology. The organism may not use every step.
Only part of this genome's gene assignments is listed here.
Class: Metabolism > Metabolism of other amino acids

## Reactions
* Hydroxyproline <=> cis-4-Hydroxy-D-proline (R03296, EC 5.1.1.8). Catalysed by 4-hydroxyproline epimerase: PFLUOLIPICF722350.
* L-Arginine <=> D-Arginine (R00567, EC 5.1.1.10). Catalysed by amino-acid racemase: PFLUOLIPICF722725.
* L-Glutamine <=> D-Glutamine (R00579, EC 5.1.1.10). Catalysed by amino-acid racemase: PFLUOLIPICF722725.
* D-Glutamate => UDP-N-acetylmuramoyl-L-alanyl-D-glutamate. ATP + UDP-N-acetylmuramoyl-L-alanine + D-Glutamate <=> ADP + Orthophosphate + UDP-N-acetylmuramoyl-L-alanyl-D-glutamate (R02783, EC 6.3.2.9). Catalysed by UDP-N-acetylmuramoylalanine--D-glutamate ligase: murD (PFLUOLIPICF703605).
* L-Serine <=> D-Serine (R00589, EC 5.1.1.10). Catalysed by amino-acid racemase: PFLUOLIPICF722725.
* L-Ornithine <=> D-Ornithine (R00672, EC 5.1.1.10). Catalysed by amino-acid racemase: PFLUOLIPICF722725.
* L-Cysteine <=> D-Cysteine (R00903, EC 5.1.1.10). Catalysed by amino-acid racemase: PFLUOLIPICF722725.
* LL-2,6-Diaminoheptanedioate <=> meso-2,6-Diaminoheptanedioate (R02735, EC 5.1.1.7). Catalysed by diaminopimelate epimerase: dapF (PFLUOLIPICF709200).
* L-Lysine <=> D-Lysine (R00460, EC 5.1.1.10). Catalysed by amino-acid racemase: PFLUOLIPICF722725.
